One subsystem of gapfilled_cpd00006_c0 (C-CoMP-STC/GEM-mit1002), a genome-scale metabolic model of an organism or community that the file does not name: 5 reactions and 3 genes.
The model file names no subsystems; reactions are grouped by the subsystem or pathway that their identifiers have in BiGG, VMH, KEGG or MetaCyc, so a group may be only a fragment of its pathway.

1. 3-Hydroxy-L-kynurenine hydrolase, EC 3.7.1.3
   H2O + 3-Hydroxy-L-kynurenine => L-Alanine + H+ + 3-Hydroxyanthranilate  (cytosol)
   Genes: 1609

2. L-Kynurenine hydrolase, EC 3.7.1.3
   H2O + L-Kynurenine <=> L-Alanine + H+ + Anthranilate  (cytosol)
   Genes: 1609

3. Indole-3-acetamide amidohydrolase, EC 3.5.1.4
   H2O + Indole-3-acetamide => NH3 + Indoleacetate  (cytosol)
   Genes: 3639

4. L-tryptophan:oxygen 2,3-oxidoreductase (decyclizing), EC 1.13.11.11, 1.13.11.52
   O2 + L-Tryptophan => N-Formylkynurenine  (cytosol)
   Genes: 1122

5. rxn02989
   2-Amino-3-carboxymuconate semialdehyde => H2O + Quinolinate  (cytosol)

Subsystem: Tryptophan metabolism